Cardiolipin Biosynthesis CL(a-13:0/i-14:0/20:0/24:0) (SMP0388394)

Organism: Homo sapiens
Category: Metabolite Pathway / Metabolic

Description
Cardiolipin (CL) is an important component of the inner mitochondrial membrane where it constitutes about 20% of the total lipid composition. It is essential for the optimal function of numerous enzymes that are involved in mitochondrial energy metabolism (Wikipedia). Cardiolipin biosynthesis occurs mainly in the mitochondria, but there also exists an alternative synthesis route for CDP-diacylglycerol that takes place in the endoplasmic reticulum. This second route may supplement this pathway. All membrane-localized enzymes are coloured dark green in the image. First, dihydroxyacetone phosphate (or glycerone phosphate) from glycolysis is used by the cytosolic enzyme glycerol-3-phosphate dehydrogenase [NAD(+)] to synthesize sn-glycerol 3-phosphate. Second, the mitochondrial outer membrane enzyme glycerol-3-phosphate acyltransferase esterifies an acyl-group to the sn-1 position of sn-glycerol 3-phosphate to form 1-acyl-sn-glycerol 3-phosphate (lysophosphatidic acid or LPA). Third, the enzyme 1-acyl-sn-glycerol-3-phosphate acyltransferase converts LPA into phosphatidic acid (PA or 1,2-diacyl-sn-glycerol 3-phosphate) by esterifying an acyl-group to the sn-2 position of the glycerol backbone. PA is then transferred to the inner mitochondrial membrane to continue cardiolipin synthesis. Fourth, magnesium-dependent phosphatidate cytidylyltransferase catalyzes the conversion of PA into CDP-diacylglycerol. Fifth, CDP-diacylglycerol--glycerol-3-phosphate 3-phosphatidyltransferase synthesizes phosphatidylglycerophosphate (PGP). Sixth, phosphatidylglycerophosphatase and protein-tyrosine phosphatase dephosphorylates PGP to form phosphatidylglycerol (PG). Last, cardiolipin synthase catalyzes the synthesis of cardiolipin by transferring a phosphatidyl group from a second CDP-diacylglycerol to PG. It requires a divalent metal cation cofactor.

Reactions among these elements
1. Dihydroxyacetone phosphate + NADH => Glycerol 3-phosphate + NAD; catalyst: Glycerol-3-phosphate dehydrogenase [NAD(+)], cytoplasmic (GPD1)
2. Anteisotridecanoyl-CoA + Glycerol 3-phosphate => Coenzyme A + LysoPA(a-13:0/0:0); catalyst: Glycerol-3-phosphate acyltransferase (GPAM)
3. LysoPA(a-13:0/0:0) + Isotetradecanoyl-CoA => PA(a-13:0/i-14:0) + Coenzyme A; catalyst: 1-Acyl-sn-glycerol-3-phosphate acyltransferase epsilon (AGPAT5)
4. Cytidine triphosphate + PA(a-13:0/i-14:0) => Pyrophosphate + CDP-DG(a-13:0/i-14:0); catalyst: Phosphatidate cytidylyltransferase 2 (CDS2)
5. CDP-DG(a-13:0/i-14:0) + Glycerol 3-phosphate => PGP(a-13:0/i-14:0) + Cytidine monophosphate; catalyst: CDP-diacylglycerol--glycerol-3-phosphate 3-phosphatidyltransferase, mitochondrial (PGS1)

Proteins
Glycerol-3-phosphate dehydrogenase [NAD(+)], cytoplasmic (GPD1, P21695); 1-Acyl-sn-glycerol-3-phosphate acyltransferase epsilon (AGPAT5, Q9NUQ2); Phosphatidate cytidylyltransferase 2 (CDS2, O95674); CDP-diacylglycerol--glycerol-3-phosphate 3-phosphatidyltransferase, mitochondrial (PGS1, Q32NB8); Phosphatidylglycerophosphatase and protein-tyrosine phosphatase 1 (PTPMT1, Q8WUK0); Cardiolipin synthase (CRLS1, Q9UJA2); Glycerol-3-phosphate acyltransferase

Genes in the diagram
GPAM

Metabolites
Anteisotridecanoyl-CoA; CDP-DG(20:0/24:0); CDP-DG(a-13:0/i-14:0); Coenzyme A; Cytidine monophosphate; Cytidine triphosphate; Dihydroxyacetone phosphate; Glycerol 3-phosphate; Hydrogen Ion; Isotetradecanoyl-CoA; LysoPA(a-13:0/0:0); NAD; NADH; PA(a-13:0/i-14:0); PG(16:0/16:0); PGP(a-13:0/i-14:0); Phosphate; Pyrophosphate; Water

References
PMID 16678169, PMID 21173190, PMID 22409430, PMID 18238778, PMID 24549054, PMID 7772607, PMID 14702039, PMID 17974005